Pentose phosphate pathway in Listeria monocytogenes
Subsystem of Listeria_monocytogenes_Finland_1988 (opencobra/cobratoolbox), a genome-scale metabolic model of Listeria monocytogenes. It holds 16 reactions and 31 genes.

reaction | equation | compartment | EC | gene rule | PMID
G6PBDH: beta-D-Glucose-6-phosphateNADP+ 1-oxoreductase | NADP+ + beta-D-glucose 6-phosphate <-> H+ + NADPH + 6-phospho-D-glucono-1,5-lactone | cytosol | 1.1.1.363, 1.1.1.49 | 393127.9.peg.1997 | -
G6PDH2r: glucose 6-phosphate dehydrogenase | NADP+ + D-Glucose 6-phosphate <-> H+ + NADPH + 6-phospho-D-glucono-1,5-lactone | cytosol | 1.1.1.363, 1.1.1.49 | 393127.9.peg.1997 | -
PGL: 6-phosphogluconolactonase | H2O + 6-phospho-D-glucono-1,5-lactone -> H+ + 6-Phospho-D-gluconate | cytosol | 3.1.1.31 | 393127.4.peg.531 | -
GND: phosphogluconate dehydrogenase | NADP+ + 6-Phospho-D-gluconate -> NADPH + CO2 + D-ribulose 5-phosphate(2-) | cytosol | 1.1.1.351, 1.1.1.44 | 393127.9.peg.1382 | -
RPE: ribulose 5-phosphate 3-epimerase | D-ribulose 5-phosphate(2-) <-> D-xylulose 5-phosphate(2-) | cytosol | 5.1.3.1 | 393127.9.peg.2632 or 393127.9.peg.2630 or 393127.9.peg.494 or 393127.9.peg.1835 or 393127.9.peg.500 | -
TKT1: transketolase | alpha-D-Ribose 5-phosphate + D-xylulose 5-phosphate(2-) <-> Glyceraldehyde 3-phosphate + Sedoheptulose 7-phosphate | cytosol | 2.2.1.1 | 393127.4.peg.1287 or (393127.9.peg.1047 and 393127.9.peg.1046) or 393127.9.peg.1311 or 393127.9.peg.356 | -
DRPAr: 2-Deoxy-D-ribose-5-phosphate acetaldehyde-lyase | 2-deoxy-D-ribose 5-phosphate(2-) <-> acetaldehyde + Glyceraldehyde 3-phosphate | cytosol | - | 393127.9.peg.2015 | -
TALA: transaldolase | Glyceraldehyde 3-phosphate + Sedoheptulose 7-phosphate <-> D-Erythrose 4-phosphate + D-Fructose 6-phosphate | cytosol | 2.2.1.2 | 393127.9.peg.495 or 393127.9.peg.2714 or 393127.9.peg.648 or 393127.9.peg.357 | -
FBA3: Sedoheptulose 1,7-bisphosphate D-glyceraldehyde-3-phosphate-lyase | Sedoheptulose 1,7-bisphosphate <-> D-Erythrose 4-phosphate + Dihydroxyacetone phosphate | cytosol | 4.1.2, 4.1.2.13 | 393127.9.peg.2156 or 393127.9.peg.2525 | -
TKT2: transketolase | D-Erythrose 4-phosphate + D-xylulose 5-phosphate(2-) <-> Glyceraldehyde 3-phosphate + D-Fructose 6-phosphate | cytosol | 2.2.1.1 | 393127.4.peg.1287 or (393127.9.peg.1047 and 393127.9.peg.1046) or 393127.9.peg.1311 or 393127.9.peg.356 | -
PFK_3: ATPSedoheptulose 7-phosphate 1-phosphotransferase | ATP + Sedoheptulose 7-phosphate -> H+ + ADP + Sedoheptulose 1,7-bisphosphate | cytosol | 2.7.1, 2.7.1.11 | 393127.9.peg.1580 | -
RPI: ribose-5-phosphate isomerase | alpha-D-Ribose 5-phosphate <-> D-ribulose 5-phosphate(2-) | cytosol | 5.3.1.6 | 393127.9.peg.2633 or 393127.9.peg.2645 or 393127.9.peg.742 or 393127.9.peg.493 or 393127.9.peg.987 or 393127.9.peg.359 | -
GNK: gluconokinase | ATP + D-gluconate -> H+ + ADP + 6-Phospho-D-gluconate | cytosol | 2.7.1.12 | 393127.9.peg.2682 | -
PPM: phosphopentomutase | alpha-D-Ribose 1-phosphate <-> alpha-D-Ribose 5-phosphate | cytosol | 5.4.2, 5.4.2.2, 5.4.2.7 | 393127.9.peg.1972 | -
PRPPS: phosphoribosylpyrophosphate synthetase | ATP + alpha-D-Ribose 5-phosphate <-> H+ + AMP + 5-Phospho-alpha-D-ribose 1-diphosphate | cytosol | 2.7.6.1 | 393127.9.peg.504 or 393127.9.peg.210 | -
r0570: 2-Deoxy-D-ribose 1-phosphate 1,5-phosphomutase Pentose phosphate pathway EC:5.4.2.7 | 2-Deoxy-D-ribose 1-phosphate <-> 2-deoxy-D-ribose 5-phosphate(2-) | cytosol | - | 393127.9.peg.1972 | -

Genes: 393127.9.peg.2015, 393127.9.peg.2156, 393127.9.peg.2525, 393127.9.peg.1997, 393127.9.peg.1382, 393127.9.peg.2682, 393127.9.peg.1580, 393127.4.peg.531, 393127.9.peg.1972, 393127.9.peg.504, 393127.9.peg.210, 393127.9.peg.2632, 393127.9.peg.2630, 393127.9.peg.494, 393127.9.peg.1835, 393127.9.peg.500, 393127.9.peg.2633, 393127.9.peg.2645, 393127.9.peg.742, 393127.9.peg.493, 393127.9.peg.987, 393127.9.peg.359, 393127.9.peg.495, 393127.9.peg.2714, 393127.9.peg.648, 393127.9.peg.357, 393127.4.peg.1287, 393127.9.peg.1047, 393127.9.peg.1046, 393127.9.peg.1311, 393127.9.peg.356